1304.1551 (emmamglass/ProbioticsAndWomensHealth): Fructose and mannose metabolism
Organism: Streptococcus salivarius
10 reactions and 18 genes.
The model file names no subsystems; reactions are grouped by the subsystem or pathway that their identifiers have in BiGG, VMH, KEGG or MetaCyc, so a group may be only a fragment of its pathway.
Identifiers like ssr:SALIVB_0331 are KEGG genes, often of other species, which seem to stand in for this genome's matching genes.

1. Protein-N(pai)-phosphohistidine:sugar N(pai)-phosphotransferase (rxn15351_c), EC 2.7.1.69
   beta-D-Mannose + Protein N-pros-phosphohistidine <-> D-mannose-6-phosphate + Protein histidine  (cytosol)
   Genes: ssr:SALIVB_0331 or strs:SSAL8618_01805 or ssr:SALIVB_0328 or ssah:HSISS4_00256 or stj:SALIVA_0307 or ssr:SALIVB_0332 or lpq:AF91_15385

2. D-mannose-6-phosphate aldose-ketose-isomerase (rxn32684_c), EC 5.3.1.8
   D-mannose-6-phosphate <-> 6-O-phosphonato-beta-D-fructofuranose  (cytosol)
   Genes: strs:SSAL8618_06655 or stj:SALIVA_1802

3. ATP:D-fructose 6-phosphotransferase (rxn32658_c), EC 2.7.1.1, 2.7.1.4
   ATP + D-Fructose <-> ADP + H+ + 6-O-phosphonato-beta-D-fructofuranose  (cytosol)
   Genes: stj:SALIVA_1803

4. Protein-N(pai)-phosphohistidine:sugar N(pai)-phosphotransferase (rxn06224_c), EC 2.7.1.69
   D-Mannitol + Protein N-pros-phosphohistidine <-> 1-O-phosphonato-D-mannitol + Protein histidine  (cytosol)
   Genes: dat:HRM2_08670

5. Protein-N(pai)-phosphohistidine:sugar N(pai)-phosphotransferase (rxn06348_c), EC 2.7.1.69
   D-Fructose + Protein N-pros-phosphohistidine <-> D-fructose-1-phosphate + Protein histidine  (cytosol)
   Genes: stj:SALIVA_0383

6. Fructose-1-Phosphate Kinase (rxn30019_c), EC 2.7.1.56
   D-fructose-1-phosphate + ATP <-> D-fructose-1,6-bisphosphate + ADP + H+  (cytosol)
   Genes: ste:STER_0445 or stj:SALIVA_0382

7. D-Fructose 1-phosphate D-glyceraldehyde-3-phosphate-lyase (rxn38459_c), EC 4.1.2.13
   D-fructose-1-phosphate <-> Glycerone-phosphate + D-Glyceraldehyde  (cytosol)
   Genes: ssr:SALIVB_2030

8. ATP:D-glyceraldehyde 3-phosphotransferase (rxn00780_c), EC 2.7.1.28
   D-Glyceraldehyde + ATP <-> ADP + H+ + Glyceraldehyde3-phosphate  (cytosol)
   Genes: arca:HC352_05770

9. beta-D-Fructan fructohydrolase (rxn15088_c), EC 3.2.1.80
   Levan + H2O <-> D-Fructose  (cytosol)
   Genes: ssah:HSISS4_01163

10. Mannose-1-Phosphate Guanylyltransferase (rxn33633_c), EC 2.7.7.13
   D-Mannose1-phosphate + GTP -> PPi + GDP-mannose  (cytosol)
   Genes: ful:C4N20_04100

Genes: ssr:SALIVB_0331, strs:SSAL8618_01805, ssr:SALIVB_0328, ssah:HSISS4_00256, stj:SALIVA_0307, ssr:SALIVB_0332, lpq:AF91_15385, dat:HRM2_08670, strs:SSAL8618_06655, stj:SALIVA_1802, ssah:HSISS4_01163, ful:C4N20_04100, ste:STER_0445, stj:SALIVA_0382, arca:HC352_05770, stj:SALIVA_0383, ssr:SALIVB_2030, stj:SALIVA_1803